SRR9220585.asm1 (Gibbons-Lab/2021_microbiome_course_data): genome-scale metabolic model of an organism or community that the file does not name
File SRR9220585.asm1.xml.gz in the GitHub repository Gibbons-Lab/2021_microbiome_course_data.
Description: This model was built with CarveMe version 1.5.1

The model has 4293 reactions, 2341 metabolites and 2624 genes. Metabolites by compartment: cytosol 1370, extracellular space 486, periplasm 485.
The model file names no subsystems; reactions are grouped by the subsystem or pathway that their identifiers have in BiGG, VMH, KEGG or MetaCyc, so a group may be only a fragment of its pathway.

Subsystems (reactions, genes):
- Exchange and demand reactions: 481, 0
- Transport, Inner Membrane: 418, 356
- Transport, Outer Membrane Porin: 286, 16
- Transport: 249, 333
- Alternate Carbon Metabolism: 216, 344
- Cofactor and Prosthetic Group Biosynthesis: 164, 306
- Glycerophospholipid metabolism: 163, 50
- Nucleotide Salvage Pathway: 151, 185
- Fatty Acid Metabolism: 142, 25
- Inorganic Ion Transport and Metabolism: 111, 141
- Transport, Outer Membrane: 102, 29
- PHAs Metabolism: 96, 4
- Transport, extracellular: 68, 113
- Reactions with no subsystem: 62, 56
- Arginine and proline metabolism: 61, 83
- Oxidative Phosphorylation: 60, 138
- Amino Acid Metabolism: 59, 33
- Membrane Lipid Metabolism: 57, 40
- Cell Envelope Biosynthesis: 53, 75
- Nucleotide Metabolism: 51, 29
- Murein Recycling: 38, 52
- Glycolysis / Gluconeogenesis: 35, 112
- Nitrogen metabolism: 32, 42
- Purine and Pyrimidine Biosynthesis: 31, 86
- Methionine Metabolism: 31, 53
- Cholesterol degradation: 29, 8
- Cofactor and Prosthetic Group Metabolism: 27, 41
- Pyruvate metabolism: 25, 65
- Tyrosine, Tryptophan, and Phenylalanine Metabolism: 25, 76
- Valine, leucine, and isoleucine metabolism: 24, 53
- Transport, ABC system: 23, 27
- Pyrimidine metabolism: 22, 14
- Amino acids and related molecules: 21, 22
- Carbohydrates and related molecules: 21, 19
- Alternate Carbon and Nitrogen source, Amines and Polyamines Metabolism: 21, 14
- Cysteine Metabolism: 20, 55
- Citric Acid Cycle: 19, 56
- Folate Metabolism: 19, 54
- Transport, solvent extrusion: 19, 12
- Glycine and Serine Metabolism: 18, 50
- Butanoate metabolism: 18, 39
- Threonine and Lysine Metabolism: 18, 64
- Histidine metabolism: 18, 41
- Murein Biosynthesis: 16, 21
- Energy Production and Conversion: 15, 13
- Starch and sucrose metabolism: 15, 18
- Pentose phosphate pathway: 15, 62
- Alternate Carbon and Nitrogen source, Dipeptide Metabolism: 14, 2
- Lysine metabolism: 13, 12
- ATP-driven transport: 13, 22
- Lipid Metabolism: 12, 10
- Carbohydrate Metabolism: 12, 10
- Valine, leucine and isoleucine degradation: 12, 22
- Alanine and Aspartate Metabolism: 12, 41
- 4 hydroxyphenylacetate catabolism: 11, 9
- Purine metabolism: 11, 13
- Aromatic Compound degradation: 11, 10
- Iron uptake and metabolism: 11, 12
- Xenobiotic tolerance: 11, 7
- Alternate Carbon and Nitrogen source, D Amino acids Metabolism: 9, 2
- Fructose and mannose metabolism: 9, 16
- Secondary transporters: 9, 16
- Lipids: 9, 12
- Glutamate metabolism: 9, 32
- Central Metabolism: 8, 18
- Methylglyoxal Metabolism: 8, 23
- Fatty Acid Degradation: 8, 18
- Vitamins and Cofactor Biosynthesis: 8, 9
- Redox Metabolism: 8, 13
- Phenylalanine, tyrosine and tryptophan biosynthesis: 8, 12
- Glycine, serine and threonine metabolism: 8, 20
- Phosphate and sulfur: 8, 3
- Anaplerotic Reactions: 8, 15
- Metabolite Repair: 8, 2
- Aromatic Compounds Degradation, B Ketoadipate pathway: 7, 8
- Alternate Carbon, Levulinate Metabolism: 7, 2
- Lysine biosynthesis: 7, 5
- Nucleotides: 7, 12
- Galactose metabolism: 7, 7
- Energy Metabolism: 7, 17
- Fatty acid activation: 7, 13
- Mannan Metabolism: 7, 3
- Glyoxylate Metabolism: 6, 14
- Aromatic Compounds Degradation, Nicotinic acid pathway: 6, 2
- Selenoamino acid metabolism: 6, 10
- Sulfur metabolism: 6, 7
- Heavy Metal Tolerance: 6, 6
- Membrane bioenergetics: 6, 18
- Folate biosynthesis: 6, 11
- Glyoxylate and dicarboxylate metabolism: 6, 18
- Terpenoid backbone biosynthesis: 6, 8
- NAD Metabolism: 6, 12
- Polyprenyl Metabolism: 6, 5
- Aromatic Acid Breakdown: 5, 10
- Nucleotides and nucleic acids: 5, 6
- Propanoate metabolism: 5, 11
- Transport of unknown mechanism: 5, 1
- TCA cycle: 5, 15
- Pyrimidine catabolism: 5, 6
- PEP-dependent transporter: 5, 12
- Tyrosine metabolism: 5, 3
- Stickland Reaction: 4, 5
- Other Amino Acid Metabolism: 4, 5
- Sterol Biosynthesis: 4, 1
- Fatty acid synthesis: 4, 12
- Oxidoreduction of electron transfer metabolites: 4, 8
- Xylan Metabolism: 4, 2
- Glutathione metabolism: 4, 6
- Respiratory chain: 4, 13
- Glycolysis: 3, 3
- Alanine, aspartate and glutamate metabolism: 3, 4
- Alternate Carbon and Nitrogen source, Nucleotide Metabolism: 3, 2
- Amino acid metabolism: Valine, Leucine and Isoleucine biosynthesis: 3, 6
- Riboflavin metabolism: 3, 10
- Thiamine metabolism: 3, 4
- Purine metabolism (De novo): 3, 4
- Glycerolipid metabolism: 3, 12
- Tryptophan metabolism: 3, 11
- Vitamin B12 and protoheme metabolism: 3, 2
- Nicotinate and nicotinamide metabolism: 3, 5
- Cell Envelope Biosynthesis, Cellulose Metabolism: 3, 5
- Lysine degradation: 3, 4
- Aromatic Compounds Degradation, Phenylacetyl CoA Catabolom: 3, 2
- One carbon pool by folate: 3, 7
- Alternate Carbon source: 3, 5
- Nitrite metabolism: 3, 4
- Inorganic polyphosphates metabolism: 3, 2
- Channel-type facilitator: 3, 12
- Cell Wall/Membrane/Envelope Metabolism: 3, 3
- Inositol phosphate metabolism: 3, 5
- Phenylalanine metabolism: 3, 2
- Alternate Carbon: 2, 2
- Pantothenate and CoA biosynthesis: 2, 2
- Ubiquinone and other terpenoid-quinone biosynthesis: 2, 5
- Benzoate degradation: 2, 4
- penicillin breakdown: 2, 4
- Pentose and glucuronate interconversions: 2, 2
- aminophosphonate metabolism: 2, 5
- Phosphonate and phosphinate metabolism: 2, 2
- Coenzymes and prosthetic groups: 2, 2
- 1 2 Propanediol Catabolism: 2, 4
- beta-Alanine metabolism: 2, 3
- Alternate Carbon and Nitrogen source, Ectoine Metabolism: 2, 3
- ROS Detoxification: 2, 6
- Glycerolipid Synthesis: 2, 2
- Sulfite metabolism: 2, 4
- Photosynthesis: 2, 3
- Membrane Metabolism: 2, 5
- Putative Transporters: 2, 2
- Glucan Metabolism: 2, 3
- Mannitol Metabolism: 2, 1
- Biomass and maintenance functions: 2, 2
- Gluconeogenesis: 2, 5
- Vitamin B6 metabolism: 2, 4
- Aminosugar metabolism: 2, 8
- Urea cycle and metabolism of amino groups: 1, 3
- Cofactor and Prosthetic Group Biosynthesis, Thiamine Metabolism: 1, 0
- PHB byosynthesis: 1, 1
- Aminosugars metabolism: 1, 1
- Alternate Carbon, Butanediol Metabolism: 1, 3
- Pyruvate Met: 1, 1
- Vitamins & Cofactor Biosynthesis: 1, 1
- Amino acid metabolism: Cysteine and Methionine metabolism: 1, 2
- IMP Biosynthesis: 1, 5
- Ubiquinone Biosynthesis: 1, 1
- Cofactor and Prosthetic Group Biosynthesis, Pantothenate and CoA Biosynthesis: 1, 1
- Urea cycle/amino group metabolism: 1, 1
- ARG transport: 1, 2
- Cellulose Metabolism: 1, 1
- Other function: 1, 1
- Carbon metabolism: 1, 2
- UTP/CTP de novo Synthesis: 1, 1
- Pyrimidine Biosynthesis: 1, 1
- Alternate Carbon, Ascorbate and Aldarate Metabolism: 1, 1
- Methionine Salvage: 1, 0
- Methane metabolism: 1, 12
- Cholesterol metabolism: 1, 5
- Photorespiration/Glyoxylate Degredation: 1, 1
- Calvin cycle/Pentose phosphate pathway: 1, 1
- Hydrogen production: 1, 3
- Phenylacetyl-CoA pathway: 1, 1
- Teichoic acid biosynthesis: 1, 3
- Aromatic Compounds Degradation, Toluene Pathway: 1, 1
- Citrate cycle (TCA cycle): 1, 1
- Fatty acid elongation: 1, 8
- Laminarine Metabolism: 1, 2
- Cofactor and Prosthetic Group Biosynthesis, Terpenoid backbone biosynthesis: 1, 3
- Inositol Metabolism: 1, 1
- Cofactor biosynthesis: Folate biosynthesis: 1, 3
- Other: 1, 0
- NO3 transport: 1, 2
- Porphyrin and chlorophyll metabolism: 1, 1
- Pyruvate metabolism/TCA Reactions: 1, 1
- Glyoxylate Biosynthesis: 1, 0
- Aromatic Compounds Degradation, Homogentisate pathway: 1, 0
- Phosphonate and phosphate metabolism: 1, 2
- CoA Biosynthesis: 1, 1
- Translation: 1, 2
- Pyridoxine Metabolism: 1, 1
- Raffinose Metabolism: 1, 1
- siderophore biosynthesis: 1, 1
- superoxide radicals degradation: 1, 1
- Glycogen and sucrose metabolism: 1, 1
- FUM transport: 1, 1
- Sulfur Cysteine and methionine metabolism: 1, 1
- Thiamin Biosynthesis: 1, 1
- UREA CYCLE: 1, 1

Biomass reaction Biomass reaction: 0.000223 10-Formyltetrahydrofolate + 0.513689 L-Alanine + 0.000223 S-Adenosyl-L-methionine + 0.295792 L-Arginine + 0.241055 L-Asparagine + 0.241055 L-Aspartate + 54.1248 ATP + 0.005205 Calcium + 0.005205 Chloride + 0.000576 Coenzyme A + 0.0001 Co2+ + 0.133508 CTP + 0.000709 Copper + 0.09158 L-Cysteine + 0.026166 DATP + 0.027017 DCTP + 0.027017 DGTP + 0.026166 DTTP + 0.000223 Flavin adenine dinucleotide oxidized + 0.006715 Fe2+ + 0.007808 Iron (Fe3+) + 0.26316 L-Glutamine + 0.26316 L-Glutamate + 0.612638 Glycine + 0.215096 GTP + 48.6015 H2O + 0.094738 L-Histidine + 0.290529 L-Isoleucine + 0.195193 Potassium + 0.450531 L-Leucine + 0.343161 L-Lysine + 0.153686 L-Methionine + 0.008675 Magnesium + 0.000223 5,10-Methylenetetrahydrofolate + 0.000691 Manganese + 0.0001 Menaquinol 8 + 0.001831 Nicotinamide adenine dinucleotide + 0.000447 Nicotinamide adenine dinucleotide phosphate + 0.185265 L-Phenylalanine + 0.221055 L-Proline + 0.000223 Pyridoxal 5'-phosphate + 0.000223 Riboflavin C17H20N4O6 + 0.215792 L-Serine + 0.004338 Sulfate + 0.000223 5,6,7,8-Tetrahydrofolate + 0.000223 Thiamine diphosphate + 0.253687 L-Threonine + 0.056843 L-Tryptophan + 0.137896 L-Tyrosine + 0.1 Undecaprenyl-diphospho-N-acetylmuramoyl-(N-acetylglucosamine)-L-ala-D-glu-meso-2,6-diaminopimeloyl-D-ala-D-ala + 0.144104 UTP + 0.423162 L-Valine + 0.000341 Zinc => 53.95 ADP + 53.95 H+ + 53.9457 Phosphate + 0.773903 Diphosphate